1950381.0 (lanl/friendlyNets): Phenylalanine metabolism
Organism: Bacteroidales bacterium UBA1180
4 reactions and 8 genes.
The model file names no subsystems; reactions are grouped by the subsystem or pathway that their identifiers have in BiGG, VMH, KEGG or MetaCyc, so a group may be only a fragment of its pathway.

reaction | equation | compartment | EC | gene rule | PMID
rxn00171_c0: acetaldehyde:NAD+ oxidoreductase (CoA-acetylating) | Acetaldehyde + NAD + CoA ⇌ NADH + Acetyl-CoA + H+ | cytosol | 1.2.1.10 | MDA3824282.1 or MDA3821900.1 or MDA3821302.1 or MDA3823332.1 or MDA3824282.1 | -
rxn00540_c0: 4-hydroxy-2-oxopentanoate pyruvate-lyase (acetaldehyde-forming) | Pyruvate + Acetaldehyde ⇌ 4-Hydroxy-2-oxovalerate | cytosol | 4.1.3.39 | MDA3823452.1 | -
rxn00493_c0: L-Phenylalanine:2-oxoglutarate aminotransferase | 2-Oxoglutarate + L-Phenylalanine ⇌ L-Glutamate + Phenylpyruvate | cytosol | 2.6.1.1, 2.6.1.5, 2.6.1.57 | MDA3822696.1 or MDA3823045.1 or MDA3823002.1 | -
rxn00970_c0: rxn00970 | 2 H2O + NAD + 4-Coumarate → 4-Hydroxybenzoate + NADH + Acetate + 2 H+ | cytosol | - | - | -